# Cardiolipin Biosynthesis CL(16:0/22:6(4Z,7Z,10Z,13Z,16Z,19Z)/18:0/20:2(11Z,14Z)) (SMP0208169)

Organism: Homo sapiens
Category: Metabolic

## Description
Cardiolipin (CL) is an important component of the inner mitochondrial membrane where it constitutes about 20% of the total lipid composition. It is essential for the optimal function of numerous enzymes that are involved in mitochondrial energy metabolism (Wikipedia). Cardiolipin biosynthesis occurs mainly in the mitochondria, but there also exists an alternative synthesis route for CDP-diacylglycerol that takes place in the endoplasmic reticulum. This second route may supplement this pathway. All membrane-localized enzymes are coloured dark green in the image. First, dihydroxyacetone phosphate (or glycerone phosphate) from glycolysis is used by the cytosolic enzyme glycerol-3-phosphate dehydrogenase [NAD(+)] to synthesize sn-glycerol 3-phosphate. Second, the mitochondrial outer membrane enzyme glycerol-3-phosphate acyltransferase esterifies an acyl-group to the sn-1 position of sn-glycerol 3-phosphate to form 1-acyl-sn-glycerol 3-phosphate (lysophosphatidic acid or LPA). Third, the enzyme 1-acyl-sn-glycerol-3-phosphate acyltransferase converts LPA into phosphatidic acid (PA or 1,2-diacyl-sn-glycerol 3-phosphate) by esterifying an acyl-group to the sn-2 position of the glycerol backbone. PA is then transferred to the inner mitochondrial membrane to continue cardiolipin synthesis. Fourth, magnesium-dependent phosphatidate cytidylyltransferase catalyzes the conversion of PA into CDP-diacylglycerol. Fifth, CDP-diacylglycerol--glycerol-3-phosphate 3-phosphatidyltransferase synthesizes phosphatidylglycerophosphate (PGP). Sixth, phosphatidylglycerophosphatase and protein-tyrosine phosphatase dephosphorylates PGP to form phosphatidylglycerol (PG). Last, cardiolipin synthase catalyzes the synthesis of cardiolipin by transferring a phosphatidyl group from a second CDP-diacylglycerol to PG. It requires a divalent metal cation cofactor.

## Proteins
Glycerol-3-phosphate dehydrogenase [NAD(+)], cytoplasmic (GPD1, P21695); 1-Acyl-sn-glycerol-3-phosphate acyltransferase epsilon (AGPAT5, Q9NUQ2); Phosphatidate cytidylyltransferase 2 (CDS2, O95674); CDP-diacylglycerol--glycerol-3-phosphate 3-phosphatidyltransferase, mitochondrial (PGS1, Q32NB8); Phosphatidylglycerophosphatase and protein-tyrosine phosphatase 1 (PTPMT1, Q8WUK0); Cardiolipin synthase (CRLS1, Q9UJA2); Glycerol-3-phosphate acyltransferase

## Genes in the diagram
GPAM

## Metabolites
CDP-DG(16:0/22:6(4Z,7Z,10Z,13Z,16Z,19Z)); Coenzyme A; Cytidine monophosphate; Cytidine triphosphate; Dihydroxyacetone phosphate; Docosahexaenoyl-CoA; Glycerol 3-phosphate; Hydrogen Ion; LysoPA(16:0/0:0); NAD; NADH; PA(16:0/22:6(4Z,7Z,10Z,13Z,16Z,19Z)); PG(16:0/16:0); PGP(16:0/22:6(4Z,7Z,10Z,13Z,16Z,19Z)); Phosphate; Pyrophosphate; Water

## Reactions among these elements
1. Dihydroxyacetone phosphate + NADH => Glycerol 3-phosphate + NAD; catalysed by Glycerol-3-phosphate dehydrogenase [NAD(+)], cytoplasmic (GPD1)
2. LysoPA(16:0/0:0) + Docosahexaenoyl-CoA => PA(16:0/22:6(4Z,7Z,10Z,13Z,16Z,19Z)) + Coenzyme A; catalysed by 1-Acyl-sn-glycerol-3-phosphate acyltransferase epsilon (AGPAT5)
3. Cytidine triphosphate + PA(16:0/22:6(4Z,7Z,10Z,13Z,16Z,19Z)) => Pyrophosphate + CDP-DG(16:0/22:6(4Z,7Z,10Z,13Z,16Z,19Z)); catalysed by Phosphatidate cytidylyltransferase 2 (CDS2)
4. CDP-DG(16:0/22:6(4Z,7Z,10Z,13Z,16Z,19Z)) + Glycerol 3-phosphate => PGP(16:0/22:6(4Z,7Z,10Z,13Z,16Z,19Z)) + Cytidine monophosphate; catalysed by CDP-diacylglycerol--glycerol-3-phosphate 3-phosphatidyltransferase, mitochondrial (PGS1)

## References
PMID 16678169, PMID 21173190, PMID 22409430, PMID 18238778, PMID 24549054, PMID 7772607, PMID 14702039, PMID 17974005